One subsystem of SRR22360819_bin.4 (ParkinsonLab/Chicken_microbiome), a genome-scale metabolic model of an organism or community that the file does not name: 12 reactions and 4 genes.

1. ATP:pyruvate 2-O-phosphotransferase, EC 2.7.1.40
   H+ + ADP + Phosphoenolpyruvate => ATP + Pyruvate  (cytosol)
   Genes: k141_156029_4185_2785

2. GTP:pyruvate 2-O-phosphotransferase, EC 2.7.1.40
   H+ + Phosphoenolpyruvate + GDP => Pyruvate + GTP  (cytosol)
   Genes: k141_156029_4185_2785

3. CTP:pyruvate 2-O-phosphotransferase, EC 2.7.1.40
   H+ + Phosphoenolpyruvate + CDP => Pyruvate + CTP  (cytosol)
   Genes: k141_156029_4185_2785

4. UTP:pyruvate 2-O-phosphotransferase, EC 2.7.1.40
   H+ + UDP + Phosphoenolpyruvate => Pyruvate + UTP  (cytosol)
   Genes: k141_156029_4185_2785

5. ITP:pyruvate 2-O-phosphotransferase, EC 2.7.1.40
   H+ + Phosphoenolpyruvate + IDP => Pyruvate + ITP  (cytosol)
   Genes: k141_156029_4185_2785

6. dATP:pyruvate 2-O-phosphotransferase, EC 2.7.1.40
   H+ + Phosphoenolpyruvate + dADP => Pyruvate + dATP  (cytosol)
   Genes: k141_156029_4185_2785

7. 2-Phospho-D-glycerate 2,3-phosphomutase, EC 5.4.2.12
   2-Phospho-D-glycerate <=> 3-Phosphoglycerate  (cytosol)
   Genes: k141_35766_9119_7911

8. D-gluconate hydro-lyase (2-dehydro-3-deoxy-D-gluconate-forming), EC 4.2.1.140, 4.2.1.39
   GLCN => H2O + 2-keto-3-deoxygluconate  (cytosol)
   Genes: k141_184456_18066_16345

9. ATP:2-dehydro-3-deoxy-D-gluconate 6-phosphotransferase, EC 2.7.1.178, 2.7.1.45
   ATP + 2-keto-3-deoxygluconate => H+ + ADP + 2-Keto-3-deoxy-6-phosphogluconate  (cytosol)
   Genes: k141_33943_2403_3425

10. ATP:2-dehydro-3-deoxy-D-gluconate 6-phosphotransferase, EC 2.7.1.178, 2.7.1.45
   ATP + 2-keto-3-deoxygluconate => H+ + ADP + 2-Dehydro-3-deoxy-D-galactonate 6-phosphate  (cytosol)
   Genes: k141_33943_2403_3425

11. dGTP:pyruvate 2-O-phosphotransferase, EC 2.7.1.40
   H+ + Phosphoenolpyruvate + dGDP => Pyruvate + dGTP  (cytosol)
   Genes: k141_156029_4185_2785

12. NTP:pyruvate O2-phosphotransferase, EC 2.7.1.40
   H+ + Phosphoenolpyruvate + NDP => Pyruvate + NTP  (cytosol)
   Genes: k141_156029_4185_2785

Subsystem: Entner-Doudoroff pathway III (semi-phosphorylative)